One subsystem of Path2Models BMID000000140642, a genome-scale metabolic model of Rothia dentocariosa (strain ATCC 17931 / CDC X599 / XDIA): 3 reactions and 4 genes.
The model assigns no subsystems; reactions are grouped by the KEGG pathway of their KEGG reaction, so a group may be only a fragment of its pathway. Arrows are two-way because the pipeline did not curate directions.

- H(+) + pyridoxal 5'-phosphate + 3 H2O + L-glutamate + phosphate ⇌ D-ribulose 5-phosphate(2-) + L-glutamine zwitterion + D-glyceraldehyde 3-phosphate in the intracellular. Pyridoxal 5-phosphate synthase (EC 4.3.3.6), encoded by pdxT [HMPREF0733_11098] or pdxS [HMPREF0733_11099].
- H2O + 4-(phosphonooxy)-L-threonine ⇌ 4-hydroxy-L-threonine + phosphate in the intracellular. O-Phospho-4-hydroxy-L-threonine phospho-lyase (adding water) (EC 4.2.3.1), encoded by thrC [HMPREF0733_11707].
- H(+) + pyridoxal + NADPH ⇌ pyridoxine + NADP(+) in the intracellular. Pyridoxine:NADP+ 4-oxidoreductase (EC 1.1.1.65), encoded by MetaCyc_GHPW_319_MONOMER.

Genes: pdxT, pdxS, thrC, MetaCyc_GHPW_319_MONOMER

Subsystem: Vitamin B6 metabolism